One subsystem of AGORA2 Escherichia coli Xuzhou21, a genome-scale metabolic model of Escherichia coli Xuzhou21, version 2.01: 15 reactions and 12 genes.

1. 4-hydroxy-tetrahydrodipicolinate synthase
   L-Aspartate 4-semialdehyde + Pyruvate <-> 4-hydroxy-tetrahydrodipicolinate + H2O + H+  (cytosol)
   Genes: 741093.3.3331.peg

2. 4-hydroxy-tetrahydrodipicolinate reductase
   4-hydroxy-tetrahydrodipicolinate + H+ + NADH <-> H2O + NAD+ + 2,3,4,5-Tetrahydrodipicolinate  (cytosol)
   Genes: 741093.3.28.peg

3. tetrahydrodipicolinate succinylase, EC 2.3.1.117
   H2O + Succinyl-CoA + 2,3,4,5-Tetrahydrodipicolinate -> CoA + N-Succinyl-2-L-amino-6-oxoheptanedioate  (cytosol)
   Genes: 741093.3.165.peg
   MetaNetX MNXR5036

4. succinyldiaminopimelate transaminase, EC 2.6.1.17
   2-Oxoglutarate + N-Succinyl-LL-2,6-diaminoheptanedioate <-> L-glutamate + N-Succinyl-2-L-amino-6-oxoheptanedioate  (cytosol)
   Genes: 741093.3.4247_8.peg
   MetaNetX MNXR32377

5. 5-aminopentanoate:2-oxoglutarate aminotransferase, EC 2.6.1.48
   5-Aminopentanoate + 2-Oxoglutarate <-> L-glutamate + 5-Oxopentanoate  (cytosol)
   MetaNetX MNXR30727

6. glutarate-semialdehyde:NAD+ oxidoreductase, EC 1.2.1.20
   H2O + NAD+ + 5-Oxopentanoate <-> Glutarate + 2 H+ + NADH  (cytosol)
   MetaNetX MNXR4009

7. glutaryl-CoA synthetase, EC 6.2.1.6
   ATP + CoA + Glutarate -> ADP + glutaryl-CoA(5-) + phosphate  (cytosol)

8. N-acetyl-L,L-diaminopimelate deacetylase, EC 3.5.1.47
   H2O + N6-Acetyl-LL-2,6-diaminoheptanedioate <-> LL-2,6-Diaminoheptanedioate + Acetate  (cytosol)
   Genes: 741093.3.4799_17.peg
   MetaNetX MNXR6536

9. diaminopimelate epimerase, EC 5.1.1.7
   LL-2,6-Diaminoheptanedioate <-> meso-2,6-Diaminoheptanedioate  (cytosol)
   Genes: CDCO157_RS24300
   MetaNetX MNXR1432

10. diaminopimelate decarboxylase, EC 4.1.1.20
   meso-2,6-Diaminoheptanedioate + H+ -> CO2 + L-lysine  (cytosol)
   Genes: 741093.3.3019_21.peg or 741093.3.4815_22.peg
   MetaNetX MNXR1430

11. Lysine 2,3-aminomutase (EC 5.4.3.2)
   L-lysine <-> (3S)-3,6-Diaminohexanoate  (cytosol)
   Genes: CDCO157_RS26205
   MetaNetX MNXR3345

12. lysine decarboxylase, EC 4.1.1.18
   H+ + L-lysine -> 1,5-Diaminopentane + CO2  (cytosol)
   Genes: CDCO157_RS26125 or CDCO157_RS00955
   MetaNetX MNXR3346

13. Cadaverine aminotranferase
   1,5-Diaminopentane + 2-Oxoglutarate -> L-glutamate + H2O + H+ + Piperideine  (cytosol)

14. Piperideine dehydrogenase, EC 1.5.1
   2 H2O + NAD+ + Piperideine -> 5-Aminopentanoate + H+ + NADH  (cytosol)

15. succinyl-diaminopimelate desuccinylase, EC 3.5.1.18
   H2O + N-Succinyl-LL-2,6-diaminoheptanedioate -> LL-2,6-Diaminoheptanedioate + Succinate  (cytosol)
   Genes: 741093.3.3324.peg
   MetaNetX MNXR4792

Subsystem: Lysine metabolism